One subsystem of AGORA2 Bacillus cereus VD166, a genome-scale metabolic model of Bacillus cereus VD166, version 2.01: 5 reactions and 4 genes.

1. UDP-apiose:apigenin 7-O-beta-D-glucoside 2-O-beta-D-apiofuranosyltransferase
   Apigenin 7-O-beta-D-glucoside + UDP-apiose <=> Apigenin 7-O-[beta-D-apiosyl-(1->2)-beta-D-glucoside] + H+ + UDP  (cytosol)
   Genes: IK9_RS02390

2. Beta-2-1 fructan degradation, extracellular, EC 3.2.1.65
   2 H2O + Kestose (2 fru, 1 glc inulin-type fructo-oligosaccharide) => 2 D-Fructose + D-glucose  (extracellular space)

3. Beta-2-1 fructan degradation, extracellular, EC 3.2.1.65
   4 H2O + Kestopentaose (4 fru, 1 glc inulin-type fructo-oligosaccharide) => 4 D-Fructose + D-glucose  (extracellular space)

4. Beta-2-1 fructan degradation, extracellular, EC 3.2.1.65
   3 H2O + Kestotetraose (3 fru, 1 glc inulin-type fructo-oligosaccharide) => 3 D-Fructose + D-glucose  (extracellular space)

5. sucrose hydrolyzing enzyme, EC 3.2.1.26
   H2O + Sucrose => D-Fructose + D-glucose  (cytosol)
   Genes: IK9_RS04455 or WP_002204717.1 or WP_001044710.1

Subsystem: Plant polysaccharide degradation